Peptidoglycan biosynthesis in Staphylococcus aureus (strain JH1)
Subsystem of Path2Models BMID000000140843, a genome-scale metabolic model of Staphylococcus aureus (strain JH1). It holds 17 reactions and 14 genes.
The model assigns no subsystems; reactions are grouped by the KEGG pathway of their KEGG reaction, so a group may be only a fragment of its pathway. Arrows are two-way because the pipeline did not curate directions.

1. UDP-N-acetylmuramoyl-L-alanyl-D-glutamyl-meso-2,6-diaminoheptanedioate:D-alanyl-D-alanine ligase(ADP-forming), EC 6.3.2.10, 6.3.2.15
   H(+) + UDP-N-acetylmuramoyl-L-alanyl-D-glutamyl-6-carboxy-L-lysyl-D-alanyl-D-alanine + ADP + phosphate <-> UDP-N-acetylmuramoyl-L-alanyl-D-gamma-glutamyl-meso-2,6-diaminoheptanedioate(4-) + ATP + D-alanyl-D-alanine  (intracellular)
   Genes: SaurJH1_2157
   KEGG R04617

2. D-alanine:D-alanine ligase (ADP-forming), EC 6.3.2.4
   H(+) + D-alanyl-D-alanine + ADP + phosphate <-> 2 D-alanine zwitterion + ATP  (intracellular)
   Genes: SaurJH1_2158
   KEGG R01150

3. UDP-N-acetylmuramoyl-L-alanyl-D-glutamyl-L-lysine:alanyl-D-alanine ligase (ADP-forming), EC 6.3.2.10
   H(+) + ADP + UDP-N-acetyl-alpha-D-muramoyl-L-alanyl-gamma-D-glutamyl-L-lysyl-D-alanyl-D-alanine + phosphate <-> ATP + D-alanyl-D-alanine + UDP-N-acetylmuramoyl-L-alanyl-D-gamma-glutamyl-L-lysine(3-)  (intracellular)
   Genes: SaurJH1_2157
   KEGG R04573

4. UDP-N-acetylmuramoyl-L-alanyl-D-glutamate:L-lysine gamma-ligase (ADP-forming), EC 6.3.2.7
   H(+) + ADP + UDP-N-acetylmuramoyl-L-alanyl-D-gamma-glutamyl-L-lysine(3-) + phosphate <-> ATP + L-lysinium(1+) + UDP-N-acetylmuramoyl-L-alanyl-D-glutamate(4-)  (intracellular)
   Genes: SaurJH1_1035
   KEGG R02786

5. UDP-N-acetylmuramoyl-L-alanine:D-glutamate ligase(ADP-forming), EC 6.3.2.9
   H(+) + ADP + phosphate + UDP-N-acetylmuramoyl-L-alanyl-D-glutamate(4-) <-> UDP-N-acetylmuramoyl-L-alaninate(3-) + ATP + D-glutamate  (intracellular)
   Genes: SaurJH1_1267
   KEGG R02783

6. UDP-N-acetylmuramate:L-alanine ligase (ADP-forming), EC 6.3.2.8
   H(+) + UDP-N-acetylmuramoyl-L-alaninate(3-) + ADP + phosphate <-> ATP + L-alanine zwitterion + UDP-N-acetyl-alpha-D-muramate  (intracellular)
   Genes: SaurJH1_1830
   KEGG R03193

7. UDP-N-acetylmuramate:NADP+ oxidoreductase, EC 1.1.1.158
   H(+) + NADH(2-) + UDP-N-acetyl-3-O-(1-carboxylatovinyl)-alpha-D-glucosamine <-> UDP-N-acetyl-alpha-D-muramate + NAD(+)  (intracellular)
   Genes: SaurJH1_0779
   KEGG R03191

8. UDP-N-acetylmuramate:NADP+ oxidoreductase, EC 1.1.1.158
   H(+) + UDP-N-acetyl-3-O-(1-carboxylatovinyl)-alpha-D-glucosamine + NADPH <-> NADP(+) + UDP-N-acetyl-alpha-D-muramate  (intracellular)
   Genes: SaurJH1_0779
   KEGG R03192

9. undecaprenyl-diphosphate phosphohydrolase, EC 3.6.1.27
   H2O + Undecaprenyl diphosphate <-> H(+) + ditrans,octacis-undecaprenyl phosphate + phosphate  (intracellular)
   Genes: SaurJH1_0723
   KEGG R05627

10. UDPMurAc(oyl-L-Ala-D-gamma-Glu-L-Lys-D-Ala-D-Ala):undecaprenyl-phosphate phospho-N-acetylmuramoyl-pentapeptide-transferase, EC 2.7.8.13
   undecaprenyldiphosphonato-N-acetylmuramoyl-L-alanyl-D-gamma-glutamyl-L-lysyl-D-alanyl-D-alanine + UMP(2-) <-> UDP-N-acetyl-alpha-D-muramoyl-L-alanyl-gamma-D-glutamyl-L-lysyl-D-alanyl-D-alanine + ditrans,octacis-undecaprenyl phosphate  (intracellular)
   Genes: SaurJH1_1266
   KEGG R05629

11. UDP-N-acetylmuramoyl-L-alanyl-gamma-D-glutamyl-meso-2,6-diaminopimeloyl-D-alanyl-D-alanine:undecaprenyl-phosphate phospho-N-acetylmuramoyl-pentapeptide-transferase, EC 2.7.8.13
   UDP-N-acetylmuramoyl-L-alanyl-D-glutamyl-6-carboxy-L-lysyl-D-alanyl-D-alanine + ditrans,octacis-undecaprenyl phosphate <-> N-acetylmuramoyl-L-alanyl-D-glutamyl-meso-2,6-diaminopimelyl-D-alanyl-D-alanine-diphosphoundecaprenol + UMP(2-)  (intracellular)
   Genes: SaurJH1_1266
   KEGG R05630

12. UDP-N-acetyl-D-glucosamine:undecaprenyl-diphospho-N-acetylmuramoyl-L-alanyl-gamma-D-glutamyl-meso-2,6-diaminopimeloyl-D-alanyl-D-alanine 4-beta-N-acetylglucosaminlytransferase, EC 2.4.1.227
   H(+) + N-acetylmuramoyl-L-alanyl-D-glutamyl-meso-2,6-diaminopimelyl-D-alanyl-D-alanine-diphosphoundecaprenyl-N-acetylglucosamine + UDP <-> N-acetylmuramoyl-L-alanyl-D-glutamyl-meso-2,6-diaminopimelyl-D-alanyl-D-alanine-diphosphoundecaprenol + UDP-N-acetyl-alpha-D-glucosamine(2-)  (intracellular)
   Genes: SaurJH1_1507
   KEGG R05032, R06174

13. Phosphoenolpyruvate:UDP-N-acetyl-D-glucosamine 1-carboxyvinyl-transferase, EC 2.5.1.7
   UDP-N-acetyl-alpha-D-glucosamine(2-) + phosphoenolpyruvate <-> UDP-N-acetyl-3-O-(1-carboxylatovinyl)-alpha-D-glucosamine + phosphate  (intracellular)
   Genes: SaurJH1_2174 or SaurJH1_2198
   KEGG R00660

14. UDP-N-acetyl-D-glucosamine:N-acetyl-alpha-D-muramyl(oyl-L-Ala-gamma-D-Glu-L-Lys-D-Ala-D-Ala)-diphosphoundecaprenol 4-beta-N-acetylglucosaminlytransferase, EC 2.4.1.227
   H(+) + undecaprenyldiphosphonato-N-acetyl-(N-acetylglucosaminyl)muramoyl-L-alanyl-gamma-D-glutamyl-L-lysyl-D-alanyl-D-alanine + UDP <-> undecaprenyldiphosphonato-N-acetylmuramoyl-L-alanyl-D-gamma-glutamyl-L-lysyl-D-alanyl-D-alanine + UDP-N-acetyl-alpha-D-glucosamine(2-)  (intracellular)
   Genes: SaurJH1_1507
   KEGG R05662, R06173

15. glycyl-tRNA:undecaprenyl-diphospho-N-acetylmuramoyl-(N-acetylglucosamine)-L-alanyl-D-isoglutaminyl-L-lysyl-D-alanyl-D-alanine N6-glycyltransferase, EC 2.3.2.16
   undecaprenyldiphospho-N-acetyl-(N-acetylglucosaminyl)muramoyl-L-alanyl-D-isoglutaminyl-L-lysyl-D-alanyl-D-alanine + glycyl-tRNA(Gly) <-> undecaprenyldiphospho-N-acetyl-(N-acetylglucosaminyl)muramoyl-L-alanyl-D-isoglutaminyl-(glycyl)-L-lysyl-D-alanyl-D-alanine + tRNA(Gly)  (intracellular)
   Genes: SaurJH1_2329
   KEGG R08776

16. glycyl-tRNA:undecaprenyl-diphospho-N-acetylmuramoyl-(N-acetylglucosamine)-L-alanyl-D-isoglutaminyl-L-lysyl-(glycyl)-D-alanyl-D-alanine glycyltransferase, EC 2.3.2.17
   undecaprenyldiphospho-N-acetyl-(N-acetylglucosaminyl)muramoyl-L-alanyl-D-isoglutaminyl-(glycyl)-L-lysyl-D-alanyl-D-alanine + 2 glycyl-tRNA(Gly) <-> undecaprenyldiphospho-N-acetyl-(N-acetylglucosaminyl)muramoyl-L-alanyl-D-isoglutaminyl-(glycyl)3-L-lysyl-D-alanyl-D-alanine + 2 tRNA(Gly)  (intracellular)
   Genes: SaurJH1_1464
   KEGG R08777

17. glycyl-tRNA:undecaprenyl-diphospho-N-acetylmuramoyl-(N-acetylglucosamine)-L-alanyl-D-isoglutaminyl-L-lysyl-(glycyl)3-D-alanyl-D-alanine glycyltransferase, EC 2.3.2.18
   undecaprenyldiphospho-N-acetyl-(N-acetylglucosaminyl)muramoyl-L-alanyl-D-isoglutaminyl-(glycyl)3-L-lysyl-D-alanyl-D-alanine + 2 glycyl-tRNA(Gly) <-> undecaprenyldiphospho-N-acetyl-(N-acetylglucosaminyl)muramoyl-L-alanyl-D-isoglutaminyl-(glycyl)5-L-lysyl-D-alanyl-D-alanine + 2 tRNA(Gly)  (intracellular)
   Genes: SaurJH1_1465
   KEGG R08778

Genes: SaurJH1_2157, SaurJH1_1830, SaurJH1_1267, SaurJH1_2158, SaurJH1_2174, SaurJH1_2198, SaurJH1_0779, SaurJH1_0723, SaurJH1_1507, SaurJH1_1266, SaurJH1_1035, SaurJH1_2329, SaurJH1_1464, SaurJH1_1465